AGORA2 Pseudomonas fluorescens WH6: Glyoxylate and dicarboxylate metabolism
Organism: Pseudomonas fluorescens WH6
15 reactions and 26 genes.
Reactions are grouped by the subsystem they have in other AGORA2 strains.

reaction | equation | compartment | EC | gene rule | PMID
FORAMD: formamidase | Formamide + Water => Formate + Ammonium | cytoplasm | 3.5.1.49 | - | -
FDH: Formate Dehydrogenase | Formate + Nicotinamide adenine dinucleotide => Carbon dioxide + Nicotinamide adenine dinucleotide - reduced | cytoplasm | 1.2.1.2 | PFWH6_RS01350 or PFWH6_RS01355 | -
GLFRDO: glu-L[c]:ferredoxin oxidoreductase (transaminating) | Oxidized ferredoxin + 2 L-glutamate <=> 2-Oxoglutarate + Reduced ferredoxin + L-glutamine | cytoplasm | 1.4.7.1 | PFWH6_RS05290 | -
GLXS: Glyoxylate synthase, reversible | Coenzyme A + proton + L-malate <=> Acetyl-CoA + glyoxylate + Water | cytoplasm | 2.3.3.9 | PFWH6_RS26095 | -
GLXCL: glyoxalate carboligase | 2 glyoxylate + proton => 2-Hydroxy-3-oxopropanoate + Carbon dioxide | cytoplasm | 4.1.1.47 | PFWH6_RS08390 | -
HPYRI: hydroxypyruvate isomerase | 3-hydroxypyruvate <=> 2-Hydroxy-3-oxopropanoate | cytoplasm | 5.3.1.22 | PFWH6_RS10950 or PFWH6_RS08385 or PFWH6_RS10815 or PFWH6_RS24790 | -
TRSAR: tartronate semialdehyde reductase irreversible | 2-Hydroxy-3-oxopropanoate + proton + Nicotinamide adenine dinucleotide - reduced => D-glycerate + Nicotinamide adenine dinucleotide | cytoplasm | - | PFWH6_RS08380 | -
TARCGLYL: (R,R)-tartrate carboxy-lyase (D-glycerate-forming) | proton + L-tartrate <=> Carbon dioxide + D-glycerate | cytoplasm | 4.1.1.73 | PFWH6_RS18350 and PFWH6_RS18350 | -
TRSARry: tartronate semialdehyde reductase, NADP | 2-Hydroxy-3-oxopropanoate + proton + Nicotinamide adenine dinucleotide phosphate - reduced <=> D-glycerate + Nicotinamide adenine dinucleotide phosphate | cytoplasm | 1.1.1.60 | PFWH6_RS08380 | -
GLXO1: Glyoxylate Oxidase | glyoxylate + Water + Nicotinamide adenine dinucleotide => 2 proton + Nicotinamide adenine dinucleotide - reduced + oxalate(2-) | cytoplasm | - | PFWH6_RS08845 or PFWH6_RS10780 or PFWH6_RS08985 or PFWH6_RS14180 or PFWH6_RS27915 or PFWH6_RS18015 or PFWH6_RS08820 or PFWH6_RS26955 or PFWH6_RS13500 or PFWH6_RS08865 or PFWH6_RS10425 or PFWH6_RS25065 | -
GLYCLTDx: Glycolate dehydrogenase (NAD) | glyoxylate + proton + Nicotinamide adenine dinucleotide - reduced => glycolate + Nicotinamide adenine dinucleotide | cytoplasm | 1.1.1.26 | PFWH6_RS04685 and PFWH6_RS04685 | -
GLYCLTDy: Glycolate Dehydrogenase (NADP) | glyoxylate + proton + Nicotinamide adenine dinucleotide phosphate - reduced => glycolate + Nicotinamide adenine dinucleotide phosphate | cytoplasm | 1.1.1.79 | PFWH6_RS04685 and PFWH6_RS04685 | -
PGLYCP: Phosphoglycolate Phosphatase | 2-phosphonatoglycolate(3-) + Water => glycolate + hydrogenphosphate | cytoplasm | 3.1.3.18 | PFWH6_RS00220 or PFWH6_RS25795 | -
TARTRDH: tartrate dehydrogenase | Nicotinamide adenine dinucleotide + L-tartrate <=> proton + Nicotinamide adenine dinucleotide - reduced + Oxaloglycolate | cytoplasm | 1.1.1.93 | PFWH6_RS18350 and PFWH6_RS18350 | -
TARTRDH2: meso-Tartaric acid:NAD+ oxidoreductase | Nicotinamide adenine dinucleotide + meso-Tartrate <=> proton + Nicotinamide adenine dinucleotide - reduced + Oxaloglycolate | cytoplasm | 1.1.1.93 | PFWH6_RS18350 and PFWH6_RS18350 | -

Genes: PFWH6_RS01350, PFWH6_RS01355, PFWH6_RS05290, PFWH6_RS08390, PFWH6_RS08845, PFWH6_RS10780, PFWH6_RS08985, PFWH6_RS14180, PFWH6_RS27915, PFWH6_RS18015, PFWH6_RS08820, PFWH6_RS26955, PFWH6_RS13500, PFWH6_RS08865, PFWH6_RS10425, PFWH6_RS25065, PFWH6_RS26095, PFWH6_RS04685, PFWH6_RS10950, PFWH6_RS08385, PFWH6_RS10815, PFWH6_RS24790, PFWH6_RS00220, PFWH6_RS25795, PFWH6_RS18350, PFWH6_RS08380